# Glycerophospholipid metabolism - rtea
KEGG pathway rtea00564
Organism: rtea
Derived from the reference map by orthology, which does not show that the pathway is active here.
Class: Metabolism > Lipid metabolism

Reactions:
- CDP-diacylglycerol => Phosphatidylserine. CDP-diacylglycerol + L-Serine <=> CMP + Phosphatidylserine (R01800, EC 2.7.8.8). Catalysed by CDP-diacylglycerol---serine O-phosphatidyltransferase: pssA (HK414_12860).
- 1,2-Diacyl-sn-glycerol => Phosphatidate. ATP + 1,2-Diacyl-sn-glycerol <=> ADP + Phosphatidate (R02240, EC 2.7.1.107). Catalysed by diacylglycerol kinase (ATP): HK414_06820.
- sn-Glycero-3-phosphocholine => sn-Glycerol 3-phosphate + Choline. sn-Glycero-3-phosphocholine + H2O <=> Choline + sn-Glycerol 3-phosphate (R01030, EC 3.1.4.46). Catalysed by glycerophosphoryl diester phosphodiesterase: ugpQ (HK414_05700).
- sn-Glycero-3-phosphoethanolamine => Ethanolamine + sn-Glycerol 3-phosphate. sn-Glycero-3-phosphoethanolamine + H2O <=> Ethanolamine + sn-Glycerol 3-phosphate (R01470, EC 3.1.4.46). Catalysed by glycerophosphoryl diester phosphodiesterase: ugpQ.
- Phosphatidylglycerol => Cardiolipin. 2 Phosphatidylglycerol <=> Cardiolipin + Glycerol (R07390, EC 2.7.8.-). Catalysed by cardiolipin synthase A/B: HK414_04470, clsB (HK414_05800).
